One subsystem of Path2Models BMID000000140509, a genome-scale metabolic model of Pedobacter saltans (strain ATCC 51119 / DSM 12145 / JCM 21818 / LMG 10337 / NBRC 100064 / NCIMB 13643): 5 reactions and 9 genes.
The model assigns no subsystems; reactions are grouped by the KEGG pathway of their KEGG reaction, so a group may be only a fragment of its pathway. Arrows are two-way because the pipeline did not curate directions.

reaction | equation | compartment | EC | gene rule | PMID
R03898 | H2O + citraconate(2-) ⇌ D-erythro-3-methylmalate(2-) | intracellular | 4.2.1.35 | Pedsa_2356 or Pedsa_2357 | -
(2R,3S)-3-methylmalate:NAD+ oxidoreductase | NADH(2-) + CO(2) + 2-oxobutanoate ⇌ D-erythro-3-methylmalate(2-) + NAD(+) | intracellular | 1.1.1.85, 1.1.1.n5 | Pedsa_2359 | -
(R)-2-Methylmalate hydro-lyase | H2O + citraconate(2-) ⇌ D-citramalate(2-) | intracellular | 4.2.1.35 | Pedsa_2356 or Pedsa_2357 | -
pyruvate:pyruvate acetaldehydetransferase (decarboxylating) | H(+) + 2 pyruvate ⇌ CO(2) + 2-acetyllactate | intracellular | 2.2.1.6, 4.1.3.18 | Pedsa_2350 or Pedsa_2351 or MetaCyc_GHB2_2398_MONOMER or MetaCyc_GHB2_2397_MONOMER | -
Itaconate:CoA ligase (ADP-forming) | CoA + itaconate(2-) + ATP ⇌ itaconyl-CoA(5-) + ADP + phosphate | intracellular | 6.2.1.5 | Pedsa_1746 or Pedsa_2429 | -

Subsystem: C5-Branched dibasic acid metabolism